A KEGG organism pathway
Organism: Sphingobium sp. SYK-6 (Prokaryotes > Bacteria > Alphaproteobacteria > Sphingobium)
The steps and any description are KEGG's general ones. This genome's genes are matched to them by orthology.

[Genes]
  ligA (SLG_11790): DNA ligase [K01972; EC 6.5.1.2]
  dnaE (SLG_22760): DNA polymerase III alpha subunit [K02337; EC 2.7.7.7]
  dnaN (SLG_33570): DNA polymerase III subunit beta [K02338; EC 2.7.7.7]
  SLG_14930: conserved hypothetical protein [K02339; EC 2.7.7.7]
  holA (SLG_37640): putative DNA polymerase III subunit delta [K02340; EC 2.7.7.7]
  holB (SLG_20230): DNA polymerase III delta' subunit [K02341; EC 2.7.7.7]
  dnaQ (SLG_00050): DNA polymerase III epsilon subunit [K02342; EC 2.7.7.7]
  dnaX (SLG_13420): DNA polymerase III gamma and tau subunits [K02343; EC 2.7.7.7]
  ssb (SLG_36830): single-stranded DNA-binding protein [K03111]
  ssb (SLG_p_01370): single-stranded DNA-binding protein [K03111]
  ssb (SLG_p_01500): single-stranded DNA-binding protein [K03111]
  mutS (SLG_38180): DNA mismatch repair protein MutS [K03555]
  mutL (SLG_17160): DNA mismatch repair protein MutL [K03572]
  xseA (SLG_02330): exodeoxyribonuclease VII large subunit [K03601; EC 3.1.11.6]
  xseB (SLG_30750): exodeoxyribonuclease VII small subunit [K03602; EC 3.1.11.6]
  uvrD (SLG_13570): DNA helicase II [K03657; EC 5.6.2.4]
  SLG_p_01220: hypothetical protein [K03657; EC 5.6.2.4]
  recJ (SLG_14360): single-stranded-DNA-specific exonuclease RecJ [K07462; EC 3.1.-.-]

Name of this pathway: Mismatch repair - Sphingobium sp. SYK-6
KEGG pathway ssy03430
Class: Genetic Information Processing > Replication and repair
